Biosynthesis of secondary metabolites - Xanthomonas bundabergensis (part 2 of 2)
KEGG pathway xbn01110
Organism: Xanthomonas bundabergensis (Prokaryotes > Bacteria > other Gammaproteobacteria > Xanthomonas)
Derived from the reference map by orthology, which does not show that the pathway is active here.
Only part of this genome's gene assignments is listed here.

[Further reactions]
* Demethylmenaquinol <=> Menaquinol. Demethylmenaquinol + S-Adenosyl-L-methionine <=> Menaquinol + S-Adenosyl-L-homocysteine (R09736, EC 2.1.1.163). Catalysed by demethylmenaquinone methyltransferase / 2-methoxy-6-polyprenyl-1,4-benzoquinol methylase: ubiE.
* Anthraniloyl-CoA <=> 2-Methylquinolin-4-ol. Anthraniloyl-CoA + 2 Malonyl-CoA <=> 2-Methylquinolin-4-ol + 3 CO2 + 3 CoA (R12049, EC 2.3.1.-). Catalysed by acyl carrier protein: xanC (AB3X10_22125).
* Indoleglycerol phosphate <=> Indole. Indoleglycerol phosphate <=> Indole + D-Glyceraldehyde 3-phosphate (R02340, EC 4.2.1.20). Catalysed by tryptophan synthase alpha chain: trpA.
* L-Methionine <=> S-Adenosyl-L-methionine. Orthophosphate + Diphosphate + S-Adenosyl-L-methionine <=> ATP + L-Methionine + H2O (R00177, EC 2.5.1.6). Catalysed by S-adenosylmethionine synthetase: metK (AB3X10_18400).
* L-Glutamine <=> Carbamoyl phosphate. 2 ATP + L-Glutamine + HCO3- + H2O <=> 2 ADP + Orthophosphate + L-Glutamate + Carbamoyl phosphate (R00575, EC 6.3.5.5). Catalysed by carbamoyl-phosphate synthase large subunit: carB (AB3X10_12335); carbamoyl-phosphate synthase small subunit: carA (AB3X10_12345).
* N-(L-Arginino)succinate <=> L-Arginine. N-(L-Arginino)succinate <=> Fumarate + L-Arginine (R01086, EC 4.3.2.1). Catalysed by argininosuccinate lyase: argH (AB3X10_14030).
* L-Arogenate <=> L-Phenylalanine. L-Arogenate <=> L-Phenylalanine + H2O + CO2 (R00691, EC 4.2.1.51). Catalysed by chorismate mutase / prephenate dehydratase: pheA.
* O-Acetyl-L-serine + Hydrogen sulfide <=> L-Cysteine. O-Acetyl-L-serine + Hydrogen sulfide <=> L-Cysteine + Acetate (R00897, EC 2.5.1.47). Catalysed by cysteine synthase: cysK (AB3X10_05490).
* L-Glutamate + L-Cysteine => gamma-L-Glutamyl-L-cysteine. ATP + L-Glutamate + L-Cysteine <=> ADP + Orthophosphate + gamma-L-Glutamyl-L-cysteine (R00894, EC 6.3.2.2). Catalysed by glutamate---cysteine ligase: AB3X10_04180.
* L-Histidine => Hercynine. L-Histidine + 3 S-Adenosyl-L-methionine + H+ <=> Hercynine + 3 S-Adenosyl-L-homocysteine (R01169, EC 2.1.1.44). Catalysed by L-histidine Nalpha-methyltransferase: egtD (AB3X10_05790).
* trans,trans-Farnesyl diphosphate <=> di-trans,poly-cis-Undecaprenyl diphosphate. trans,trans-Farnesyl diphosphate + 8 Isopentenyl diphosphate <=> di-trans,poly-cis-Undecaprenyl diphosphate + 8 Diphosphate (R06447, EC 2.5.1.31). Catalysed by undecaprenyl diphosphate synthase: uppS (AB3X10_08300).
* trans,trans-Farnesyl diphosphate <=> all-trans-Octaprenyl diphosphate. trans,trans-Farnesyl diphosphate + 5 Isopentenyl diphosphate <=> all-trans-Octaprenyl diphosphate + 5 Diphosphate (R09248, EC 2.5.1.90). Catalysed by octaprenyl-diphosphate synthase: AB3X10_07450.
* Acetyl-CoA <=> Malonyl-CoA. ATP + Acetyl-CoA + HCO3- <=> ADP + Orthophosphate + Malonyl-CoA (R00742, EC 6.4.1.2). Catalysed by acetyl-CoA carboxylase, biotin carboxylase subunit: accC (AB3X10_20515); acetyl-CoA carboxylase carboxyl transferase subunit beta: accD (AB3X10_14805); acetyl-CoA carboxylase biotin carboxyl carrier protein: accB (AB3X10_20505).
* Acetate <=> Acetyl-CoA. ATP + Acetate + CoA <=> AMP + Diphosphate + Acetyl-CoA (R00235, EC 6.2.1.1). Catalysed by acetyl-CoA synthetase: acs (AB3X10_22630).
* cis-beta-D-Glucosyl-2-hydroxycinnamate <=> cis-2-Hydroxycinnamate. cis-beta-D-Glucosyl-2-hydroxycinnamate + H2O <=> cis-2-Hydroxycinnamate + D-Glucose (R04998, EC 3.2.1.21). Catalysed by beta-glucosidase: AB3X10_06585.
* Acetaldehyde <=> Acetate. Acetaldehyde + NADP+ + H2O <=> Acetate + NADPH + H+ (R00711, EC 1.2.1.-). Catalysed by aldehyde dehydrogenase: adh (AB3X10_00155).
* Pyruvate <=> Phosphoenolpyruvate. ATP + Pyruvate <=> ADP + Phosphoenolpyruvate (R00200, EC 2.7.1.40). Catalysed by pyruvate kinase: pyk (AB3X10_05370).
* Pyruvate <=> Acetyl-CoA. Pyruvate + CoA + NAD+ <=> Acetyl-CoA + CO2 + NADH + H+ (R00209, EC 1.2.1.104). Catalysed by pyruvate dehydrogenase E1 component: aceE (AB3X10_20300); dihydrolipoyl dehydrogenase: lpdA; pyruvate dehydrogenase E2 component (dihydrolipoyllysine-residue acetyltransferase): aceF (AB3X10_19540).
* Sinapyl alcohol <=> Syringyl lignin (R03919, EC 1.11.1.21). Catalysed by catalase-peroxidase: katG (AB3X10_15805).
* Dopamine <=> 3,4-Dihydroxyphenylacetaldehyde. Dopamine + H2O + Oxygen <=> 3,4-Dihydroxyphenylacetaldehyde + Ammonia + Hydrogen peroxide (R04300, EC 1.4.3.4). Catalysed by monoamine oxidase: AB3X10_04835.
* L-Tyrosine <=> 3-(4-Hydroxyphenyl)pyruvate. L-Tyrosine + 2-Oxoglutarate <=> 3-(4-Hydroxyphenyl)pyruvate + L-Glutamate (R00734, EC 2.6.1.9). Catalysed by histidinol-phosphate aminotransferase: AB3X10_04850.
* Coniferyl alcohol <=> Guaiacyl lignin (R02596, EC 1.11.1.21). Catalysed by catalase-peroxidase: katG.
* 4-Coumaryl alcohol <=> p-Hydroxyphenyl lignin (R04007, EC 1.11.1.21). Catalysed by catalase-peroxidase: katG.
* Dimethylallyl diphosphate <=> tRNA containing 6-isopentenyladenosine. Dimethylallyl diphosphate + tRNA adenine <=> Diphosphate + tRNA containing 6-isopentenyladenosine (R01122, EC 2.5.1.75). Catalysed by tRNA dimethylallyltransferase: miaA (AB3X10_13210).
* Dimethylallyl diphosphate <=> 1-Hydroxy-2-methyl-2-butenyl 4-diphosphate. Dimethylallyl diphosphate + 2 Oxidized ferredoxin + H2O <=> 1-Hydroxy-2-methyl-2-butenyl 4-diphosphate + 2 Reduced ferredoxin + 2 H+ (R08210, EC 1.17.7.4). Catalysed by 4-hydroxy-3-methylbut-2-en-1-yl diphosphate reductase: ispH.
* Menaquinone <=> Menaquinol. Menaquinone + H+ + NADH <=> Menaquinol + NAD+ (R02964, EC 1.6.5.2). Catalysed by NAD(P)H dehydrogenase (quinone): AB3X10_20095.
* Phylloquinol <=> Phylloquinone. Phylloquinone + NADH + H+ <=> Phylloquinol + NAD+ (R03816, EC 1.6.5.2). Catalysed by NAD(P)H dehydrogenase (quinone): AB3X10_20095.
* 2-Oxoglutarate <=> Succinyl-CoA. 2-Oxoglutarate + CoA + NAD+ <=> Succinyl-CoA + CO2 + NADH + H+ (R08549, EC 1.2.1.105). Catalysed by dihydrolipoyl dehydrogenase: lpdA; 2-oxoglutarate dehydrogenase E2 component (dihydrolipoamide succinyltransferase): sucB (AB3X10_10020).
* L-Glutamate <=> 2-Oxoglutarate. 2 L-Glutamate + NADP+ <=> L-Glutamine + 2-Oxoglutarate + NADPH + H+ (R00114, EC 1.4.1.13). Catalysed by glutamate synthase (NADPH) large chain: gltB (AB3X10_00940).
* L-Glutamate <=> L-Glutamyl 5-phosphate. ATP + L-Glutamate <=> ADP + L-Glutamyl 5-phosphate (R00239, EC 2.7.2.11). Catalysed by glutamate 5-kinase: proB (AB3X10_14015).
* L-Glutamate + L-Aspartate 4-semialdehyde <=> 2-Oxoglutarate + L-2,4-Diaminobutanoate (R06977, EC 2.6.1.76). Catalysed by diaminobutyrate-2-oxoglutarate transaminase: ectB (AB3X10_11310).
* Uroporphyrinogen I <=> Coproporphyrinogen I. Uroporphyrinogen I <=> Coproporphyrinogen I + 4 CO2 (R04972, EC 4.1.1.37). Catalysed by uroporphyrinogen decarboxylase: hemE.
* Heme <=> Heme O. Heme + H2O + trans,trans-Farnesyl diphosphate <=> Heme O + Diphosphate (R07411, EC 2.5.1.141). Catalysed by heme o synthase: cyoE (AB3X10_02705).
* 3-Phospho-D-glycerate <=> 3-Phosphonooxypyruvate. 3-Phospho-D-glycerate + NAD+ <=> 3-Phosphonooxypyruvate + NADH + H+ (R01513, EC 1.1.1.95). Catalysed by D-3-phosphoglycerate dehydrogenase / 2-oxoglutarate reductase: serA (AB3X10_12430).
* O-Phospho-L-serine <=> 3-Phosphonooxypyruvate. O-Phospho-L-serine + 2-Oxoglutarate <=> 3-Phosphonooxypyruvate + L-Glutamate (R04173, EC 2.6.1.52). Catalysed by phosphoserine aminotransferase: serC (AB3X10_10490).
* L-Serine <=> L-Cysteine. L-Serine + Hydrogen sulfide <=> L-Cysteine + H2O (R00891, EC 4.2.1.22). Catalysed by cystathionine beta-synthase: AB3X10_19175.
* L-Serine <=> L-Cystathionine. L-Serine + L-Homocysteine <=> L-Cystathionine + H2O (R01290, EC 4.2.1.22). Catalysed by cystathionine beta-synthase: AB3X10_19175.
* L-Homocysteine <=> L-Methionine. 5-Methyltetrahydrofolate + L-Homocysteine <=> Tetrahydrofolate + L-Methionine (R00946, EC 2.1.1.13). Catalysed by 5-methyltetrahydrofolate--homocysteine methyltransferase: metH (AB3X10_10140).
* 2-(2'-Methylthio)ethylmalic acid <=> 3-(2'-Methylthio)ethylmalic acid (R08620, EC 4.2.1.170). Catalysed by 3-isopropylmalate/(R)-2-methylmalate dehydratase large subunit: leuC.
* L-Homocysteine <=> L-Methionine. 5-Methyltetrahydropteroyltri-L-glutamate + L-Homocysteine <=> Tetrahydropteroyltri-L-glutamate + L-Methionine (R04405, EC 2.1.1.14). Catalysed by 5-methyltetrahydropteroyltriglutamate--homocysteine methyltransferase: metE (AB3X10_21735).
* L-Homocysteine <=> L-Methionine. S-Methyl-L-methionine + L-Homocysteine <=> 2 L-Methionine (R11063, EC 2.1.1.10). Catalysed by homocysteine S-methyltransferase: mmuM (AB3X10_15235).
* 2-Phospho-D-glycerate <=> Phosphoenolpyruvate. 2-Phospho-D-glycerate <=> Phosphoenolpyruvate + H2O (R00658, EC 4.2.1.11). Catalysed by enolase 1/2/3: eno (AB3X10_13285).
* 2-Phospho-D-glycerate <=> 3-Phospho-D-glycerate (R01518, EC 5.4.2.11). Catalysed by 2,3-bisphosphoglycerate-dependent phosphoglycerate mutase: gpmA (AB3X10_07680).
* Ammonia <=> L-Glutamine. L-Glutamine + H2O <=> L-Glutamate + Ammonia (R00256, EC 6.3.5.5). Catalysed by carbamoyl-phosphate synthase large subunit: carB; carbamoyl-phosphate synthase small subunit: carA.
* L-Proline <=> (S)-1-Pyrroline-5-carboxylate. L-Proline + NAD+ <=> (S)-1-Pyrroline-5-carboxylate + NADH + H+ (R01248, EC 1.5.1.2). Catalysed by pyrroline-5-carboxylate reductase: proC (AB3X10_06950).
* L-Proline <=> (S)-1-Pyrroline-5-carboxylate. L-Proline + NADP+ <=> (S)-1-Pyrroline-5-carboxylate + NADPH + H+ (R01251, EC 1.5.1.2). Catalysed by pyrroline-5-carboxylate reductase: proC.
* L-Proline <=> (S)-1-Pyrroline-5-carboxylate. L-Proline + Quinone <=> (S)-1-Pyrroline-5-carboxylate + Hydroquinone (R01253, EC 1.5.5.2). Catalysed by RHH-type transcriptional regulator, proline utilization regulon repressor / proline dehydrogenase / delta 1-pyrroline-5-carboxylate dehydrogenase: putA (AB3X10_02645).
* ATP + Glycerol <=> ADP + sn-Glycerol 3-phosphate (R00847, EC 2.7.1.30). Catalysed by glycerol kinase: glpK (AB3X10_21240).
* Phosphatidylserine <=> Phosphatidylethanolamine. Phosphatidylserine <=> Phosphatidylethanolamine + CO2 (R02055, EC 4.1.1.65). Catalysed by phosphatidylserine decarboxylase: asd (AB3X10_14875).
* 1,2-Diacyl-sn-glycerol <=> Phosphatidate. ATP + 1,2-Diacyl-sn-glycerol <=> ADP + Phosphatidate (R02240, EC 2.7.1.107). Catalysed by diacylglycerol kinase (ATP): AB3X10_18235.
* ADP <=> ATP. ATP + NDP <=> ADP + Nucleoside triphosphate (R00331, EC 2.7.4.6). Catalysed by nucleoside-diphosphate kinase: ndk (AB3X10_10685).
* N-Acetyl-L-glutamate 5-semialdehyde <=> N-Acetyl-L-glutamate 5-phosphate. N-Acetyl-L-glutamate 5-semialdehyde + Orthophosphate + NADP+ <=> N-Acetyl-L-glutamate 5-phosphate + NADPH + H+ (R03443, EC 1.2.1.38). Catalysed by N-acetyl-gamma-glutamyl-phosphate reductase: argC (AB3X10_14035).
* sn-Glycerol 3-phosphate <=> Glycerone phosphate. sn-Glycerol 3-phosphate + FAD <=> Glycerone phosphate + FADH2 (R00848, EC 1.1.5.3). Catalysed by glycerol-3-phosphate dehydrogenase: glpD (AB3X10_21250).
* sn-Glycerol 3-phosphate <=> 1-Acyl-sn-glycerol 3-phosphate. sn-Glycerol 3-phosphate + Acyl-CoA <=> 1-Acyl-sn-glycerol 3-phosphate + CoA (R00851, EC 2.3.1.15). Catalysed by glycerol-3-phosphate O-acyltransferase: plsB (AB3X10_22810).
* D-Ribulose 5-phosphate <=> D-Xylulose 5-phosphate (R01529, EC 5.1.3.1). Catalysed by ribulose-phosphate 3-epimerase: rpe (AB3X10_20835).
* 2-Polyprenyl-6-methoxyphenol <=> 2-Polyprenyl-6-methoxy-1,4-benzoquinone. 2-Polyprenyl-6-methoxyphenol + Oxygen <=> 2-Polyprenyl-6-methoxy-1,4-benzoquinone + H2O (R08773, EC 1.14.13.-). Catalysed by 2-octaprenyl-6-methoxyphenol hydroxylase: ubiH.
* 2-Polyprenyl-6-methoxy-1,4-benzoquinone <=> 2-Polyprenyl-3-methyl-6-methoxy-1,4-benzoquinone. 2-Polyprenyl-6-methoxy-1,4-benzoquinone + S-Adenosyl-L-methionine <=> 2-Polyprenyl-3-methyl-6-methoxy-1,4-benzoquinone + S-Adenosyl-L-homocysteine (R08774). Catalysed by demethylmenaquinone methyltransferase / 2-methoxy-6-polyprenyl-1,4-benzoquinol methylase: ubiE.
* 2-Polyprenyl-3-methyl-6-methoxy-1,4-benzoquinone <=> 2-Polyprenyl-3-methyl-5-hydroxy-6-methoxy-1,4-benzoquinone. 2-Polyprenyl-3-methyl-6-methoxy-1,4-benzoquinone + Reduced acceptor + Oxygen <=> 2-Polyprenyl-3-methyl-5-hydroxy-6-methoxy-1,4-benzoquinone + Acceptor + H2O (R08775, EC 1.14.13.-). Catalysed by 3-demethoxyubiquinol 3-hydroxylase: AB3X10_18145.
* D-Fructose 1,6-bisphosphate <=> Glycerone phosphate + D-Glyceraldehyde 3-phosphate (R01068, EC 4.1.2.13). Catalysed by fructose-bisphosphate aldolase, class I: AB3X10_05375.
* D-Glyceraldehyde 3-phosphate <=> Glycerone phosphate (R01015, EC 5.3.1.1). Catalysed by triosephosphate isomerase (TIM): tpiA (AB3X10_14765).
* D-Glyceraldehyde 3-phosphate <=> 3-Phospho-D-glyceroyl phosphate. D-Glyceraldehyde 3-phosphate + Orthophosphate + NAD+ <=> 3-Phospho-D-glyceroyl phosphate + NADH + H+ (R01061, EC 1.2.1.12). Catalysed by glyceraldehyde 3-phosphate dehydrogenase (phosphorylating): gap (AB3X10_05300).
* D-Glyceraldehyde 3-phosphate + D-Fructose 6-phosphate <=> D-Erythrose 4-phosphate + D-Xylulose 5-phosphate. D-Fructose 6-phosphate + D-Glyceraldehyde 3-phosphate <=> D-Erythrose 4-phosphate + D-Xylulose 5-phosphate (R01067, EC 2.2.1.1). Catalysed by transketolase: tkt (AB3X10_05155).
* D-Glyceraldehyde 3-phosphate + Sedoheptulose 7-phosphate <=> D-Xylulose 5-phosphate + D-Ribose 5-phosphate. Sedoheptulose 7-phosphate + D-Glyceraldehyde 3-phosphate <=> D-Ribose 5-phosphate + D-Xylulose 5-phosphate (R01641, EC 2.2.1.1). Catalysed by transketolase: tkt.
* D-Ribose 5-phosphate <=> D-Ribulose 5-phosphate (R01056, EC 5.3.1.6). Catalysed by ribose 5-phosphate isomerase A: rpiA (AB3X10_04895).
* D-Glyceraldehyde 3-phosphate + Sedoheptulose 7-phosphate <=> D-Erythrose 4-phosphate + D-Fructose 6-phosphate. Sedoheptulose 7-phosphate + D-Glyceraldehyde 3-phosphate <=> D-Erythrose 4-phosphate + D-Fructose 6-phosphate (R08575, EC 2.2.1.2). Catalysed by transaldolase: tal (AB3X10_18040).
* 2-Oxoadipate <=> Glutaryl-CoA. 2-Oxoadipate + CoA + NAD+ <=> Glutaryl-CoA + CO2 + NADH + H+ (R01933, EC 1.2.1.-). Catalysed by dihydrolipoyl dehydrogenase: lpdA; 2-oxoglutarate dehydrogenase E2 component (dihydrolipoamide succinyltransferase): sucB.
* Indole <=> L-Tryptophan. L-Serine + Indole <=> L-Tryptophan + H2O (R00674, EC 4.2.1.20). Catalysed by tryptophan synthase alpha chain: trpA.
* S-Adenosyl-L-methionine <=> S-Adenosylmethioninamine. S-Adenosyl-L-methionine + H+ <=> S-Adenosylmethioninamine + CO2 (R00178, EC 4.1.1.50). Catalysed by S-adenosylmethionine decarboxylase: speD (AB3X10_20770).
* L-Arginine <=> Urea + L-Ornithine. L-Arginine + H2O <=> L-Ornithine + Urea (R00551, EC 3.5.3.1). Catalysed by arginase: rocF (AB3X10_21650).
* L-Arginine <=> Agmatine. L-Arginine <=> Agmatine + CO2 (R00566, EC 4.1.1.19). Catalysed by arginine decarboxylase: speA (AB3X10_02435).
* Isocitrate <=> 2-Oxoglutarate. Isocitrate + NAD+ <=> 2-Oxoglutarate + CO2 + NADH + H+ (R00709, EC 1.1.1.41). Catalysed by isocitrate dehydrogenase (NAD+): AB3X10_17245.
* alpha-D-Glucose 6-phosphate <=> beta-D-Glucose 6-phosphate (R02739, EC 5.3.1.9). Catalysed by glucose-6-phosphate isomerase: pgi (AB3X10_12665).
* beta-D-Glucose 6-phosphate <=> D-Glucono-1,5-lactone 6-phosphate. beta-D-Glucose 6-phosphate + NADP+ <=> D-Glucono-1,5-lactone 6-phosphate + NADPH + H+ (R02736, EC 1.1.1.363, 1.1.1.49). Catalysed by glucose-6-phosphate 1-dehydrogenase: zwf (AB3X10_13790), zwf (AB3X10_22020).
* 6-Phospho-D-gluconate <=> D-Ribulose 5-phosphate. 6-Phospho-D-gluconate + NADP+ <=> D-Ribulose 5-phosphate + CO2 + NADPH + H+ (R01528, EC 1.1.1.44). Catalysed by 6-phosphogluconate dehydrogenase: gnd (AB3X10_03985).
* 6-Phospho-D-gluconate <=> D-Ribulose 5-phosphate. 6-Phospho-D-gluconate + NAD+ <=> D-Ribulose 5-phosphate + CO2 + NADH + H+ (R10221, EC 1.1.1.343). Catalysed by 6-phosphogluconate dehydrogenase: gnd.
* beta-D-Glucose 6-phosphate <=> D-Glucono-1,5-lactone 6-phosphate. beta-D-Glucose 6-phosphate + NAD+ <=> D-Glucono-1,5-lactone 6-phosphate + NADH + H+ (R10907, EC 1.1.1.363). Catalysed by glucose-6-phosphate 1-dehydrogenase: zwf.
* alpha-D-Glucose 6-phosphate <=> beta-D-Fructose 6-phosphate (R02740, EC 5.3.1.9). Catalysed by glucose-6-phosphate isomerase: pgi.
* alpha-D-Glucose 6-phosphate <=> D-Fructose 6-phosphate (R13199, EC 5.3.1.9). Catalysed by glucose-6-phosphate isomerase: pgi.
* D-Glucose 6-phosphate <=> D-Fructose 6-phosphate (R00771, EC 5.3.1.9). Catalysed by glucose-6-phosphate isomerase: pgi.
* Starch <=> D-Glucose 1-phosphate. Starch + Orthophosphate <=> Amylose + D-Glucose 1-phosphate (R02111, EC 2.4.1.1). Catalysed by 4-alpha-glucanotransferase: malQ (AB3X10_03605).
* Starch <=> Maltose + Dextrin. Starch <=> Dextrin + Maltose (R02112, EC 3.2.1.1). Catalysed by alpha-amylase: AB3X10_18450; maltose alpha-D-glucosyltransferase / alpha-amylase: treS (AB3X10_03215).
* Maltodextrin <=> Maltose. Maltodextrin + H2O <=> Maltose (R11262, EC 3.2.1.1). Catalysed by alpha-amylase: AB3X10_18450; maltose alpha-D-glucosyltransferase / alpha-amylase: treS.
* alpha,alpha-Trehalose <=> D-Glucose. alpha,alpha-Trehalose + H2O <=> 2 D-Glucose (R00010, EC 3.2.1.28). Catalysed by alpha,alpha-trehalase: treA (AB3X10_20020).
* L-Homoserine <=> O-Succinyl-L-homoserine. Succinyl-CoA + L-Homoserine <=> CoA + O-Succinyl-L-homoserine (R01777, EC 2.3.1.46). Catalysed by homoserine O-acetyltransferase/O-succinyltransferase: AB3X10_13955.
* O-Succinyl-L-homoserine <=> Succinate + L-Cystathionine. O-Succinyl-L-homoserine + L-Cysteine <=> L-Cystathionine + Succinate (R03260, EC 2.5.1.48). Catalysed by cystathionine gamma-synthase: AB3X10_06810.
* Succinate <=> Succinyl-CoA. ATP + Succinate + CoA <=> ADP + Orthophosphate + Succinyl-CoA (R00405, EC 6.2.1.5). Catalysed by succinyl-CoA synthetase alpha subunit: sucD (AB3X10_05775); succinyl-CoA synthetase beta subunit: sucC (AB3X10_05770).
* Succinate <=> Fumarate. Quinone + Succinate <=> Hydroquinone + Fumarate (R02164, EC 1.3.5.1). Catalysed by succinate dehydrogenase flavoprotein subunit: sdhA (AB3X10_13760); succinate dehydrogenase cytochrome b subunit: sdhC (AB3X10_13770); succinate dehydrogenase membrane anchor subunit: sdhD (AB3X10_13765).
* Succinate <=> Succinyl-CoA. Succinyl-CoA + Acetate <=> Acetyl-CoA + Succinate (R10343, EC 2.8.3.18). Catalysed by succinyl-CoA:acetate CoA-transferase: AB3X10_20390.
* Fe-coproporphyrin III <=> Coproporphyrin III. Fe-coproporphyrin III + 2 H+ <=> Coproporphyrin III + Fe2+ (R11329, EC 4.99.1.9). Catalysed by protoporphyrin/coproporphyrin ferrochelatase: hemH.
* Aminofructose 6-phosphate <=> Iminoerythrose 4-phosphate. Aminofructose 6-phosphate + D-Ribose 5-phosphate <=> Iminoerythrose 4-phosphate + Sedoheptulose 7-phosphate (R06590, EC 2.2.1.1). Catalysed by transketolase: tkt.
* AMP <=> ADP. ATP + AMP <=> 2 ADP (R00127, EC 2.7.4.3). Catalysed by adenylate kinase: AB3X10_04760.
* IMP <=> 1-(5'-Phosphoribosyl)-5-formamido-4-imidazolecarboxamide. IMP + H2O <=> 1-(5'-Phosphoribosyl)-5-formamido-4-imidazolecarboxamide (R01127, EC 3.5.4.10). Catalysed by phosphoribosylaminoimidazolecarboxamide formyltransferase / IMP cyclohydrolase: purH (AB3X10_20610).
* IMP <=> Xanthosine 5'-phosphate. IMP + NAD+ + H2O <=> Xanthosine 5'-phosphate + NADH + H+ (R01130, EC 1.1.1.205). Catalysed by IMP dehydrogenase: guaB (AB3X10_10760).
* Xanthosine 5'-phosphate <=> Xanthosine. Xanthosine 5'-phosphate + H2O <=> Xanthosine + Orthophosphate (R02719, EC 3.1.3.5). Catalysed by 5'/3'-nucleotidase: surE (AB3X10_13255).
* L-Asparagine <=> L-Aspartate. L-Asparagine + H2O <=> L-Aspartate + Ammonia (R00485, EC 3.5.1.1). Catalysed by L-asparaginase: AB3X10_17895; L-asparaginase / beta-aspartyl-peptidase: AB3X10_01460.
* Sulfate <=> Adenylyl sulfate. ATP + Sulfate <=> Diphosphate + Adenylyl sulfate (R00529, EC 2.7.7.4). Catalysed by bifunctional enzyme CysN/CysC: cysN (AB3X10_05565); sulfate adenylyltransferase subunit 2: cysD (AB3X10_05560).
* L-Asparagine <=> L-Aspartate. ATP + L-Aspartate + L-Glutamine + H2O <=> AMP + Diphosphate + L-Asparagine + L-Glutamate (R00578, EC 6.3.5.4). Catalysed by asparagine synthase (glutamine-hydrolysing): asnB (AB3X10_08385).
* Ethanol <=> Acetaldehyde. Ethanol + NAD+ <=> Acetaldehyde + NADH + H+ (R00754, EC 1.1.1.1). Catalysed by S-(hydroxymethyl)glutathione dehydrogenase / alcohol dehydrogenase: AB3X10_03810; alcohol dehydrogenase, propanol-preferring: adhP (AB3X10_00160).
* 5-Phosphoribosylamine <=> 5-Phospho-alpha-D-ribose 1-diphosphate. 5-Phosphoribosylamine + Diphosphate + L-Glutamate <=> L-Glutamine + 5-Phospho-alpha-D-ribose 1-diphosphate + H2O (R01072, EC 2.4.2.14). Catalysed by amidophosphoribosyltransferase: purF (AB3X10_17315).
* Butanoyl-CoA <=> Crotonoyl-CoA. Butanoyl-CoA + NAD+ <=> Crotonoyl-CoA + NADH + H+ (R01171, EC 1.3.1.44). Catalysed by enoyl-[acyl-carrier protein] reductase / trans-2-enoyl-CoA reductase (NAD+): fabV (AB3X10_00230).
* (S)-3-Hydroxybutanoyl-CoA <=> Acetoacetyl-CoA. (S)-3-Hydroxybutanoyl-CoA + NAD+ <=> Acetoacetyl-CoA + NADH + H+ (R01975, EC 1.1.1.35). Catalysed by 3-hydroxyacyl-CoA dehydrogenase / enoyl-CoA hydratase / 3-hydroxybutyryl-CoA epimerase: AB3X10_15745.
* Prunasin <=> Mandelonitrile. Prunasin + H2O <=> Mandelonitrile + D-Glucose (R02558, EC 3.2.1.21). Catalysed by beta-glucosidase: AB3X10_06585.
* Prunasin <=> Amygdalin. Prunasin + D-Glucose <=> Amygdalin + H2O (R02985, EC 3.2.1.21). Catalysed by beta-glucosidase: AB3X10_06585.
* (S)-3-Hydroxybutanoyl-CoA <=> Crotonoyl-CoA. (S)-3-Hydroxybutanoyl-CoA <=> Crotonoyl-CoA + H2O (R03026, EC 4.2.1.17). Catalysed by 3-hydroxyacyl-CoA dehydrogenase / enoyl-CoA hydratase / 3-hydroxybutyryl-CoA epimerase: AB3X10_15745.
* 5-Phosphoribosylamine <=> 5'-Phosphoribosylglycinamide. ATP + 5-Phosphoribosylamine + Glycine <=> ADP + Orthophosphate + 5'-Phosphoribosylglycinamide (R04144, EC 6.3.4.13). Catalysed by phosphoribosylamine---glycine ligase: purD (AB3X10_20620).
* 5'-Phosphoribosylglycinamide <=> 5'-Phosphoribosyl-N-formylglycinamide. 10-Formyltetrahydrofolate + 5'-Phosphoribosylglycinamide <=> Tetrahydrofolate + 5'-Phosphoribosyl-N-formylglycinamide (R04325, EC 2.1.2.2). Catalysed by phosphoribosylglycinamide formyltransferase 1: purN (AB3X10_07225).
* 5'-Phosphoribosyl-N-formylglycinamide <=> 2-(Formamido)-N1-(5'-phosphoribosyl)acetamidine. ATP + 5'-Phosphoribosyl-N-formylglycinamide + L-Glutamine + H2O <=> ADP + Orthophosphate + 2-(Formamido)-N1-(5'-phosphoribosyl)acetamidine + L-Glutamate (R04463, EC 6.3.5.3). Catalysed by phosphoribosylformylglycinamidine synthase: purL (AB3X10_18915).
* 2-(Formamido)-N1-(5'-phosphoribosyl)acetamidine <=> Aminoimidazole ribotide. ATP + 2-(Formamido)-N1-(5'-phosphoribosyl)acetamidine <=> ADP + Orthophosphate + Aminoimidazole ribotide (R04208, EC 6.3.3.1). Catalysed by phosphoribosylformylglycinamidine cyclo-ligase: purM (AB3X10_07240).
* 5-Carboxyamino-1-(5-phospho-D-ribosyl)imidazole <=> 1-(5-Phospho-D-ribosyl)-5-amino-4-imidazolecarboxylate (R07405, EC 5.4.99.18). Catalysed by 5-(carboxyamino)imidazole ribonucleotide mutase: purE (AB3X10_09030).
* 1-(5'-Phosphoribosyl)-5-amino-4-(N-succinocarboxamide)-imidazole <=> 1-(5'-Phosphoribosyl)-5-amino-4-imidazolecarboxamide. 1-(5'-Phosphoribosyl)-5-amino-4-(N-succinocarboxamide)-imidazole <=> Fumarate + 1-(5'-Phosphoribosyl)-5-amino-4-imidazolecarboxamide (R04559, EC 4.3.2.2). Catalysed by adenylosuccinate lyase: purB (AB3X10_10050).
* 1-(5'-Phosphoribosyl)-5-amino-4-imidazolecarboxamide <=> 1-(5'-Phosphoribosyl)-5-formamido-4-imidazolecarboxamide. 10-Formyltetrahydrofolate + 1-(5'-Phosphoribosyl)-5-amino-4-imidazolecarboxamide <=> Tetrahydrofolate + 1-(5'-Phosphoribosyl)-5-formamido-4-imidazolecarboxamide (R04560, EC 2.1.2.3). Catalysed by phosphoribosylaminoimidazolecarboxamide formyltransferase / IMP cyclohydrolase: purH.
* (2S,3S)-3-Hydroxy-2-methylbutanoyl-CoA <=> 2-Methylacetoacetyl-CoA. (2S,3S)-3-Hydroxy-2-methylbutanoyl-CoA + NAD+ <=> 2-Methylacetoacetyl-CoA + NADH + H+ (R04203, EC 1.1.1.35). Catalysed by 3-hydroxyacyl-CoA dehydrogenase / enoyl-CoA hydratase / 3-hydroxybutyryl-CoA epimerase: AB3X10_15745.
* (2S,3S)-3-Hydroxy-2-methylbutanoyl-CoA <=> 2-Methylbut-2-enoyl-CoA. (2S,3S)-3-Hydroxy-2-methylbutanoyl-CoA <=> 2-Methylbut-2-enoyl-CoA + H2O (R04204, EC 4.2.1.17). Catalysed by 3-hydroxyacyl-CoA dehydrogenase / enoyl-CoA hydratase / 3-hydroxybutyryl-CoA epimerase: AB3X10_15745.
* 2-Octaprenyl-6-methoxy-1,4-benzoquinone <=> 2-Octaprenyl-3-methyl-6-methoxy-1,4-benzoquinone. 2-Octaprenyl-6-methoxy-1,4-benzoquinone + S-Adenosyl-L-methionine <=> 2-Octaprenyl-3-methyl-6-methoxy-1,4-benzoquinone + S-Adenosyl-L-homocysteine (R04990). Catalysed by demethylmenaquinone methyltransferase / 2-methoxy-6-polyprenyl-1,4-benzoquinol methylase: ubiE.
* 2-Octaprenyl-3-methyl-5-hydroxy-6-methoxy-1,4-benzoquinone <=> Ubiquinone-8. 2-Octaprenyl-3-methyl-5-hydroxy-6-methoxy-1,4-benzoquinone + S-Adenosyl-L-methionine <=> Ubiquinone-8 + S-Adenosyl-L-homocysteine (R05614, EC 2.1.1.64). Catalysed by 2-polyprenyl-6-hydroxyphenyl methylase / 3-demethylubiquinone-9 3-methyltransferase: ubiG.
* UDP-glucose <=> D-Glucose 1-phosphate. UTP + D-Glucose 1-phosphate <=> Diphosphate + UDP-glucose (R00289, EC 2.7.7.9). Catalysed by UTP--glucose-1-phosphate uridylyltransferase: galU (AB3X10_10665).
* alpha,alpha'-Trehalose 6-phosphate <=> alpha,alpha-Trehalose. alpha,alpha'-Trehalose 6-phosphate + H2O <=> alpha,alpha-Trehalose + Orthophosphate (R02778, EC 3.1.3.12). Catalysed by trehalose 6-phosphate phosphatase: otsB (AB3X10_05880).
* (S)-3-Methyl-2-oxopentanoic acid + Enzyme N6-(lipoyl)lysine <=> [Dihydrolipoyllysine-residue (2-methylpropanoyl)transferase] S-(2-methylbutanoyl)dihydrolipoyllysine + CO2 (R04225, EC 1.2.4.4). Catalysed by 2-oxoisovalerate dehydrogenase E1 component subunit alpha: pdhA (AB3X10_20970).
* Enzyme N6-(dihydrolipoyl)lysine + NAD+ <=> Enzyme N6-(lipoyl)lysine + NADH + H+ (R07618, EC 1.8.1.4). Catalysed by dihydrolipoyl dehydrogenase: lpdA.

[Modules complete in this genome]
* Valine/isoleucine biosynthesis, pyruvate => valine / 2-oxobutanoate => isoleucine (M00019)
* Shikimate pathway, phosphoenolpyruvate + erythrose-4P => chorismate (M00022)
* Tryptophan biosynthesis, chorismate => tryptophan (M00023)
* Phenylalanine biosynthesis, chorismate => phenylpyruvate => phenylalanine (M00024)
* Riboflavin biosynthesis, plants and bacteria, GTP => riboflavin/FMN/FAD (M00125)
* Histidine biosynthesis, PRPP => histidine (M00026)
* Glyoxylate cycle (M00012)
* Pantothenate biosynthesis, valine/L-aspartate => pantothenate (M00119)
* Heme biosynthesis, plants and bacteria, glutamate => heme (M00121)
* Leucine biosynthesis, 2-oxoisovalerate => 2-oxoisocaproate (M00432)
* dTDP-L-Rha biosynthesis, Glc-1P => dTDP-L-Rha (M00793)
